v4.1.2 (Halion1/dFBA-Y.lipo): Taurine and hypotaurine metabolism
Organism: Yarrowia lipolytica
3 reactions and 3 genes.

reaction | equation | compartment | EC | gene rule | PMID
y000457: g-glutamyltransferase | glutathione + L-alanine => L-cysteinylglycine + L-gamma-glutamyl-L-alanine | cytoplasm | 2.3.2.2, 3.4.19.13 | YALI0C11363g | -
y000469: glutamate decarboxylase | H+ + L-glutamate => carbon dioxide + gamma-aminobutyrate | cytoplasm | 4.1.1.15 | YALI0F08415g | 11031268
y000470: glutamate dehydrogenase (NAD) | H2O + L-glutamate + NAD => 2-oxoglutarate + ammonium + H+ + NADH | cytoplasm | 1.4.1.2 | YALI0E09603g | 14554197

Genes: YALI0C11363g, YALI0F08415g, YALI0E09603g